Pathway: 2-Oxocarboxylic acid metabolism - Kosmotoga olearia
KEGG pathway kol01210
Organism: Kosmotoga olearia (Prokaryotes > Bacteria > Thermotogota > Kosmotoga)
Projected from a reference pathway through KEGG orthologs, so not all of it need apply to this organism.
Class: Pathway map

[Ornithine biosynthesis, glutamate => ornithine (module M00028, complete in this genome)]
Step 1: L-Glutamate => N-Acetyl-L-glutamate. Acetyl-CoA + L-Glutamate <=> CoA + N-Acetyl-L-glutamate (R00259, EC 2.3.1.1). Catalysed by glutamate N-acetyltransferase / amino-acid N-acetyltransferase: Kole_0095.
Step 2: N-Acetyl-L-glutamate => N-Acetyl-L-glutamate 5-phosphate. ATP + N-Acetyl-L-glutamate <=> ADP + N-Acetyl-L-glutamate 5-phosphate (R02649, EC 2.7.2.8). Catalysed by acetylglutamate kinase: Kole_0096.
Step 3: N-Acetyl-L-glutamate 5-phosphate => N-Acetyl-L-glutamate 5-semialdehyde. N-Acetyl-L-glutamate 5-semialdehyde + Orthophosphate + NADP+ <=> N-Acetyl-L-glutamate 5-phosphate + NADPH + H+ (R03443, EC 1.2.1.38). Catalysed by N-acetyl-gamma-glutamyl-phosphate reductase: Kole_0094.
Step 4: N-Acetyl-L-glutamate 5-semialdehyde => N-Acetylornithine. N-Acetylornithine + 2-Oxoglutarate <=> N-Acetyl-L-glutamate 5-semialdehyde + L-Glutamate (R02283, EC 2.6.1.11). Catalysed by acetylornithine/N-succinyldiaminopimelate aminotransferase: Kole_0097, Kole_0102.
Step 5: N-Acetylornithine => L-Ornithine. N-Acetylornithine + L-Glutamate <=> L-Ornithine + N-Acetyl-L-glutamate (R02282, EC 2.3.1.35). Catalysed by glutamate N-acetyltransferase / amino-acid N-acetyltransferase: Kole_0095.

[Citrate cycle, first carbon oxidation, oxaloacetate => 2-oxoglutarate (module M00010, partly present)]
Step 1: Oxaloacetate + Acetyl-CoA => Citrate. Citrate + CoA <=> Acetyl-CoA + H2O + Oxaloacetate (R00351, EC 2.3.3.1, 2.3.3.5). Catalysed by citrate synthase: Kole_1230.
Step 2: Citrate => Isocitrate. Reaction R01325 then R01900 or R01324. No gene is listed for this step.
Step 3: Isocitrate => 2-Oxoglutarate. Isocitrate + NADP+ <=> Oxalosuccinate + NADPH + H+ (R01899, EC 1.1.1.42). Catalysed by isocitrate dehydrogenase: Kole_1227. Then: Oxalosuccinate <=> 2-Oxoglutarate + CO2 (R00268, EC 1.1.1.42). Catalysed by isocitrate dehydrogenase: Kole_1227. Alternatively: Isocitrate + NADP+ <=> 2-Oxoglutarate + CO2 + NADPH + H+ (R00267, EC 1.1.1.42). Catalysed by isocitrate dehydrogenase: Kole_1227.

[Further reactions]
* 3-Methyl-2-oxobutanoic acid <=> L-Valine. L-Valine + 2-Oxoglutarate <=> 3-Methyl-2-oxobutanoic acid + L-Glutamate (R01214, EC 2.6.1.42). Catalysed by branched-chain amino acid aminotransferase: Kole_0349.
* (S)-3-Methyl-2-oxopentanoic acid <=> L-Isoleucine. L-Isoleucine + 2-Oxoglutarate <=> (S)-3-Methyl-2-oxopentanoic acid + L-Glutamate (R02199, EC 2.6.1.42). Catalysed by branched-chain amino acid aminotransferase: Kole_0349.
* (R)-2-Methylmalate => 2-Methylmaleate. (R)-2-Methylmalate <=> 2-Methylmaleate + H2O (R03896, EC 4.2.1.35). Catalysed by 3-isopropylmalate/(R)-2-methylmalate dehydratase large subunit: Kole_1229; 3-isopropylmalate/(R)-2-methylmalate dehydratase small subunit: Kole_1228.
* 2-Methylmaleate => D-erythro-3-Methylmalate. 2-Methylmaleate + H2O <=> D-erythro-3-Methylmalate (R03898, EC 4.2.1.35). Catalysed by 3-isopropylmalate/(R)-2-methylmalate dehydratase large subunit: Kole_1229; 3-isopropylmalate/(R)-2-methylmalate dehydratase small subunit: Kole_1228.
* alpha-Isopropylmalate => 2-Isopropylmaleate. alpha-Isopropylmalate <=> 2-Isopropylmaleate + H2O (R03968, EC 4.2.1.33). Catalysed by 3-isopropylmalate/(R)-2-methylmalate dehydratase large subunit: Kole_1229; 3-isopropylmalate/(R)-2-methylmalate dehydratase small subunit: Kole_1228.
* 2-Isopropylmaleate => (2R,3S)-3-Isopropylmalate. (2R,3S)-3-Isopropylmalate <=> 2-Isopropylmaleate + H2O (R04001, EC 4.2.1.33). Catalysed by 3-isopropylmalate/(R)-2-methylmalate dehydratase large subunit: Kole_1229; 3-isopropylmalate/(R)-2-methylmalate dehydratase small subunit: Kole_1228.
* L-Aspartate => 4-Phospho-L-aspartate. ATP + L-Aspartate <=> ADP + 4-Phospho-L-aspartate (R00480, EC 2.7.2.4). Catalysed by aspartate kinase: Kole_0103.
* 4-Phospho-L-aspartate => L-Aspartate 4-semialdehyde. L-Aspartate 4-semialdehyde + Orthophosphate + NADP+ <=> 4-Phospho-L-aspartate + NADPH + H+ (R02291, EC 1.2.1.11). Catalysed by aspartate-semialdehyde dehydrogenase: Kole_0108.
* Links 2-Oxoglutarate + L-Phenylalanine and L-Glutamate + Phenylpyruvate. L-Phenylalanine + 2-Oxoglutarate <=> Phenylpyruvate + L-Glutamate (R00694, EC 2.6.1.1). Catalysed by aspartate aminotransferase: Kole_1492, Kole_1927.
* Links 2-Oxoglutarate + L-Tyrosine and L-Glutamate + 3-(4-Hydroxyphenyl)pyruvate. L-Tyrosine + 2-Oxoglutarate <=> 3-(4-Hydroxyphenyl)pyruvate + L-Glutamate (R00734, EC 2.6.1.1). Catalysed by aspartate aminotransferase: Kole_1492, Kole_1927.
* 2-Oxoglutarate => Succinyl-CoA. 2 Reduced ferredoxin + Succinyl-CoA + CO2 + 2 H+ <=> 2 Oxidized ferredoxin + 2-Oxoglutarate + CoA (R01197, EC 1.2.7.11, 1.2.7.3). Catalysed by 2-oxoglutarate/2-oxoacid ferredoxin oxidoreductase subunit alpha: Kole_1740, Kole_2137, Kole_2160; 2-oxoglutarate/2-oxoacid ferredoxin oxidoreductase subunit beta: Kole_0320, Kole_2136, Kole_2159; 2-oxoglutarate ferredoxin oxidoreductase subunit delta: Kole_1741, Kole_2161; 2-oxoglutarate ferredoxin oxidoreductase subunit gamma: Kole_0319, Kole_2158.
* 2-Oxoglutarate => Succinyl-CoA. 2-Oxoglutarate + CoA + NAD+ <=> Succinyl-CoA + CO2 + NADH + H+ (R08549, EC 1.2.1.105). Catalysed by dihydrolipoyl dehydrogenase: Kole_1390.
* 2-Oxoadipate => Glutaryl-CoA. 2-Oxoadipate + CoA + NAD+ <=> Glutaryl-CoA + CO2 + NADH + H+ (R01933, EC 1.2.1.-). Catalysed by dihydrolipoyl dehydrogenase: Kole_1390.
* 2-Oxoadipate <=> L-2-Aminoadipate. L-2-Aminoadipate + 2-Oxoglutarate <=> 2-Oxoadipate + L-Glutamate (R01939, EC 2.6.1.39). Catalysed by 2-aminoadipate transaminase: Kole_2166.
* Pyruvate => Acetyl-CoA. Pyruvate + CoA + NAD+ <=> Acetyl-CoA + CO2 + NADH + H+ (R00209, EC 1.2.1.104). Catalysed by dihydrolipoyl dehydrogenase: Kole_1390.
* Pyruvate => Acetyl-CoA. 2 Reduced ferredoxin + Acetyl-CoA + CO2 + 2 H+ <=> 2 Oxidized ferredoxin + Pyruvate + CoA (R01196, EC 1.2.7.1, 1.2.7.11). Catalysed by pyruvate ferredoxin oxidoreductase alpha subunit: Kole_0381; pyruvate ferredoxin oxidoreductase beta subunit: Kole_0382; pyruvate ferredoxin oxidoreductase delta subunit: Kole_0380; pyruvate ferredoxin oxidoreductase gamma subunit: Kole_0379; 2-oxoglutarate/2-oxoacid ferredoxin oxidoreductase subunit alpha: Kole_1740, Kole_2137, Kole_2160; 2-oxoglutarate/2-oxoacid ferredoxin oxidoreductase subunit beta: Kole_0320, Kole_2136, Kole_2159.
* 3-Methyl-2-oxobutanoic acid => 2-Methylpropanoyl-CoA. 3-Methyl-2-oxobutanoic acid + CoA + NAD+ <=> 2-Methylpropanoyl-CoA + CO2 + NADH + H+ (R01210, EC 1.2.1.25). Catalysed by dihydrolipoyl dehydrogenase: Kole_1390.
* 2-Oxobutanoate => Propanoyl-CoA. 2 Oxidized ferredoxin + 2-Oxobutanoate + CoA <=> 2 Reduced ferredoxin + Propanoyl-CoA + CO2 + 2 H+ (R01199, EC 1.2.7.1). Catalysed by pyruvate ferredoxin oxidoreductase alpha subunit: Kole_0381; pyruvate ferredoxin oxidoreductase beta subunit: Kole_0382; pyruvate ferredoxin oxidoreductase delta subunit: Kole_0380; pyruvate ferredoxin oxidoreductase gamma subunit: Kole_0379.
* 2-Oxobutanoate <=> (S)-2-Aminobutanoate. (S)-2-Aminobutanoate + 2-Oxoglutarate <=> 2-Oxobutanoate + L-Glutamate (R10991, EC 2.6.1.42). Catalysed by branched-chain amino acid aminotransferase: Kole_0349.
* (S)-3-Methyl-2-oxopentanoic acid => (S)-2-Methylbutanoyl-CoA. (S)-3-Methyl-2-oxopentanoic acid + CoA + NAD+ <=> (S)-2-Methylbutanoyl-CoA + CO2 + NADH + H+ (R03171, EC 1.2.1.25). Catalysed by dihydrolipoyl dehydrogenase: Kole_1390.
* Oxaloacetate <=> L-Aspartate. L-Aspartate + 2-Oxoglutarate <=> Oxaloacetate + L-Glutamate (R00355, EC 2.6.1.1). Catalysed by aspartate aminotransferase: Kole_1492, Kole_1927.
* alpha-Isopropylmalate => (2R,3S)-3-Isopropylmalate. (2R,3S)-3-Isopropylmalate <=> alpha-Isopropylmalate (R10170, EC 4.2.1.33). Catalysed by 3-isopropylmalate/(R)-2-methylmalate dehydratase large subunit: Kole_1229; 3-isopropylmalate/(R)-2-methylmalate dehydratase small subunit: Kole_1228.
* 4-Methyl-2-oxopentanoate <=> L-Leucine. L-Leucine + 2-Oxoglutarate <=> 4-Methyl-2-oxopentanoate + L-Glutamate (R01090, EC 2.6.1.42). Catalysed by branched-chain amino acid aminotransferase: Kole_0349.
* 4-Methyl-2-oxopentanoate => 3-Methylbutanoyl-CoA. 4-Methyl-2-oxopentanoate + CoA + NAD+ <=> 3-Methylbutanoyl-CoA + CO2 + NADH + H+ (R01651, EC 1.2.1.25). Catalysed by dihydrolipoyl dehydrogenase: Kole_1390.
* L-Alanine <=> Pyruvate. L-Alanine + Glyoxylate <=> Pyruvate + Glycine (R00369, EC 2.6.1.-). Catalysed by 2-aminoadipate transaminase: Kole_2166.
* 2-(2'-Methylthio)ethylmalic acid <=> 3-(2'-Methylthio)ethylmalic acid (R08620, EC 4.2.1.170). Catalysed by 3-isopropylmalate/(R)-2-methylmalate dehydratase large subunit: Kole_1229.
* Links 2-Oxo-5-methylthiopentanoic acid and Homomethionine. 2-Oxo-5-methylthiopentanoic acid + L-Amino acid <=> Homomethionine + 2-Oxo acid (R08622, EC 2.6.1.-). Catalysed by branched-chain amino acid aminotransferase: Kole_0349.
* 2-(3'-Methylthio)propylmalic acid <=> 3-(3'-Methylthio)propylmalic acid (R08624, EC 4.2.1.170). Catalysed by 3-isopropylmalate/(R)-2-methylmalate dehydratase large subunit: Kole_1229.
* Links 2-Oxo-6-methylthiohexanoic acid and Dihomomethionine. 2-Oxo-6-methylthiohexanoic acid + L-Amino acid <=> Dihomomethionine + 2-Oxo acid (R08626, EC 2.6.1.-). Catalysed by branched-chain amino acid aminotransferase: Kole_0349.
* 2-(4'-Methylthio)butylmalic acid <=> 3-(4'-Methylthio)butylmalic acid (R08628, EC 4.2.1.170). Catalysed by 3-isopropylmalate/(R)-2-methylmalate dehydratase large subunit: Kole_1229.
* 2-(5'-Methylthio)pentylmalic acid <=> 3-(5'-Methylthio)pentylmalic acid (R08634, EC 4.2.1.170). Catalysed by 3-isopropylmalate/(R)-2-methylmalate dehydratase large subunit: Kole_1229.
* 2-(6'-Methylthio)hexylmalic acid <=> 3-(6'-Methylthio)hexylmalic acid (R08641, EC 4.2.1.170). Catalysed by 3-isopropylmalate/(R)-2-methylmalate dehydratase large subunit: Kole_1229.
* 2-(7'-Methylthio)heptylmalic acid <=> 3-(7'-Methylthio)heptylmalic acid (R08645, EC 4.2.1.170). Catalysed by 3-isopropylmalate/(R)-2-methylmalate dehydratase large subunit: Kole_1229.

[Modules complete in this genome]
* Ornithine biosynthesis, glutamate => ornithine (M00028)
* Pyruvate oxidation, pyruvate => acetyl-CoA (M00307)
